Cardiolipin Biosynthesis CL(i-15:0/i-17:0/22:0/i-22:0) (PW550110)

Organism: Mus musculus
Category: Metabolic
Propagated by homology from PW477944

Description
Cardiolipin (CL) is an important component of the inner mitochondrial membrane where it constitutes about 20% of the total lipid composition. It is essential for the optimal function of numerous enzymes that are involved in mitochondrial energy metabolism (Wikipedia). Cardiolipin biosynthesis occurs mainly in the mitochondria, but there also exists an alternative synthesis route for CDP-diacylglycerol that takes place in the endoplasmic reticulum. This second route may supplement this pathway. All membrane-localized enzymes are coloured dark green in the image. First, dihydroxyacetone phosphate (or glycerone phosphate) from glycolysis is used by the cytosolic enzyme glycerol-3-phosphate dehydrogenase [NAD(+)] to synthesize sn-glycerol 3-phosphate. Second, the mitochondrial outer membrane enzyme glycerol-3-phosphate acyltransferase esterifies an acyl-group to the sn-1 position of sn-glycerol 3-phosphate to form 1-acyl-sn-glycerol 3-phosphate (lysophosphatidic acid or LPA). Third, the enzyme 1-acyl-sn-glycerol-3-phosphate acyltransferase converts LPA into phosphatidic acid (PA or 1,2-diacyl-sn-glycerol 3-phosphate) by esterifying an acyl-group to the sn-2 position of the glycerol backbone. PA is then transferred to the inner mitochondrial membrane to continue cardiolipin synthesis. Fourth, magnesium-dependent phosphatidate cytidylyltransferase catalyzes the conversion of PA into CDP-diacylglycerol. Fifth, CDP-diacylglycerol--glycerol-3-phosphate 3-phosphatidyltransferase synthesizes phosphatidylglycerophosphate (PGP). Sixth, phosphatidylglycerophosphatase and protein-tyrosine phosphatase dephosphorylates PGP to form phosphatidylglycerol (PG). Last, cardiolipin synthase catalyzes the synthesis of cardiolipin by transferring a phosphatidyl group from a second CDP-diacylglycerol to PG. It requires a divalent metal cation cofactor.

Proteins
Glycerol-3-phosphate dehydrogenase [NAD(+)], cytoplasmic (Gpd1, P13707); Glycerol-3-phosphate dehydrogenase [NAD(+)], cytoplasmic (Gpd1, Q5DTS5); 1-Acyl-sn-glycerol-3-phosphate acyltransferase epsilon (Agpat5, Q9D1E8); 1-acyl-sn-glycerol-3-phosphate acyltransferase epsilon (Agpat5, Q8CGN6); Phosphatidate cytidylyltransferase 2 (Cds2, Q99L43); Phosphatidate cytidylyltransferase 2 (Cds2, Q6NSU1); CDP-diacylglycerol--glycerol-3-phosphate 3-phosphatidyltransferase, mitochondrial (Pgs1, Q8BHF7); CDP-diacylglycerol--glycerol-3-phosphate 3-phosphatidyltransferase, mitochondrial (Pgs1, Q8R4R7); Phosphatidylglycerophosphatase and protein-tyrosine phosphatase 1 (Ptpmt1, Q66GT5); Phosphatidylglycerophosphatase and protein-tyrosine phosphatase 1 (Ptpmt1, Q9D622); Glycerol-3-phosphate acyltransferase; Cardiolipin synthase

Genes in the diagram
Gpam, Crls1

Metabolites
CDP-DG(i-15:0/i-17:0); Coenzyme A; Cytidine monophosphate; Cytidine triphosphate; Dihydroxyacetone phosphate; Glycerol 3-phosphate; Hydrogen Ion; Isoheptadecanoyl-CoA; Isopentadecanoyl-CoA; LysoPA(i-15:0/0:0); NAD; NADH; PA(i-15:0/i-17:0); PG(16:0/16:0); Phosphate; Pyrophosphate; Water

Reactions among these elements
1. Dihydroxyacetone phosphate + NADH => Glycerol 3-phosphate + NAD; catalyst: Glycerol-3-phosphate dehydrogenase [NAD(+)], cytoplasmic (Gpd1)
2. Isopentadecanoyl-CoA + Glycerol 3-phosphate => Coenzyme A + LysoPA(i-15:0/0:0); catalyst: Glycerol-3-phosphate acyltransferase